One subsystem of NT5023 (franciscozorrilla/melanie_screen_GEMs), a genome-scale metabolic model of an organism or community that the file does not name: 15 reactions and 11 genes.
The model file names no subsystems; reactions are grouped by the subsystem or pathway that their identifiers have in BiGG, VMH, KEGG or MetaCyc, so a group may be only a fragment of its pathway.

- H+ + 2 Pyruvate → (S)-2-Acetolactate + CO2 in the cytosol. Acetolactate synthase (EC 2.2.1.6), encoded by LR134354_1_396 or (LR134354_1_396 and LR134354_1_397).
- (R)-2,3-Dihydroxy-3-methylbutanoate + NADP+ ⇌ (S)-2-Acetolactate + H+ + NADPH in the cytosol. Ketol-acid reductoisomerase (2,3-dihydroxy-3-methylbutanoate) (EC 1.1.1.86), encoded by LR134354_1_130 or LR134354_1_134.
- (R)-2,3-Dihydroxy-3-methylbutanoate → 3-Methyl-2-oxobutanoate + H2O in the cytosol. Dihydroxy-acid dehydratase (2,3-dihydroxy-3-methylbutanoate) (EC 4.2.1.9), encoded by LR134354_1_2191.
- 3-Methyl-2-oxobutanoate + Acetyl-CoA + H2O → 3-Carboxy-3-hydroxy-4-methylpentanoate + CoA + H+ in the cytosol. 2-isopropylmalate synthase (EC 2.3.3.13), encoded by LR134354_1_166.
- 2-Isopropylmaleate + H2O ⇌ 3-Carboxy-3-hydroxy-4-methylpentanoate in the cytosol. 2-isopropylmalate hydratase (EC 4.2.1.33), encoded by LR134354_1_2388 and LR134354_1_2389.
- 2-Oxoglutarate + L-Valine ⇌ 3-Methyl-2-oxobutanoate + L-Glutamate in the cytosol. Valine transaminase (EC 2.6.1.6), encoded by LR134354_1_1624.
- 2-Oxoglutarate + L-Isoleucine ⇌ (S)-3-Methyl-2-oxopentanoate + L-Glutamate in the cytosol. Isoleucine transaminase (EC 2.6.1.42), encoded by LR134354_1_1624.
- 2-Oxoglutarate + L-Leucine ⇌ 4-Methyl-2-oxopentanoate + L-Glutamate in the cytosol. Leucine transaminase (EC 2.6.1.67), encoded by LR134354_1_1624.
- 3-Carboxy-2-hydroxy-4-methylpentanoate + NAD+ → 3-Carboxy-4-methyl-2-oxopentanoate + H+ + NADH in the cytosol. 3-isopropylmalate dehydrogenase (EC 1.1.1.85), encoded by LR134354_1_2132.
- 3-Carboxy-4-methyl-2-oxopentanoate + H+ → 4-Methyl-2-oxopentanoate + CO2 in the cytosol. 2-Oxo-4-methyl-3-carboxypentanoate decarboxylation (EC 1.1.1.85), spontaneous (no gene).
- 3-Carboxy-2-hydroxy-4-methylpentanoate ⇌ 2-Isopropylmaleate + H2O in the cytosol. 3-isopropylmalate dehydratase (EC 4.2.1.33), encoded by LR134354_1_2388 and LR134354_1_2389.
- L-Threonine → 2-Oxobutanoate + Ammonium in the cytosol. L-threonine deaminase (EC 4.3.1.19), encoded by LR134354_1_2515.
- 2-Oxobutanoate + H+ + Pyruvate → (S)-2-Aceto-2-hydroxybutanoate + CO2 in the cytosol. 2-aceto-2-hydroxybutanoate synthase (EC 2.2.1.6), encoded by LR134354_1_396.
- (S)-2-Aceto-2-hydroxybutanoate + H+ + NADPH ⇌ (R)-2,3-Dihydroxy-3-methylpentanoate + NADP+ in the cytosol. Ketol-acid reductoisomerase (2-Acetolactate) (EC 1.1.1.86), encoded by LR134354_1_130 or LR134354_1_134.
- (R)-2,3-Dihydroxy-3-methylpentanoate → (S)-3-Methyl-2-oxopentanoate + H2O in the cytosol. Dihydroxy-acid dehydratase (2,3-dihydroxy-3-methylpentanoate) (EC 4.2.1.9), encoded by LR134354_1_2191.

Subsystem: Valine, leucine, and isoleucine metabolism